Lipopolysaccharide biosynthesis in Streptococcus criceti
Subsystem of Streptococcus_criceti_MAG_02__testmultiplegenomes_RAST_fbamodel_SEED_model (TheMEMOLab/SalmonMicrobialGenomeAtlas_SMGA), a genome-scale metabolic model of Streptococcus criceti. It holds 16 reactions and 3 genes.
The model file names no subsystems; reactions are grouped by the subsystem or pathway that their identifiers have in BiGG, VMH, KEGG or MetaCyc, so a group may be only a fragment of its pathway.

1. 3 Hydroxytetradecanoly acyl carrier protein UDP N acetyl glucosamine 3 O 3 hydroxytetradecanoyltransferase, EC 2.3.1.129
   UDP-N-acetylglucosamine + H+ + HMA → UDP-3-O-(beta-hydroxymyristoyl)-N-acetylglucosamine + ACP  (cytosol_0)
   Genes: Streptococcus_criceti_MAG_02__testmultiplegenomes.RAST.CDS.904 or Streptococcus_criceti_MAG_02__testmultiplegenomes.RAST.CDS.3246 or Streptococcus_criceti_MAG_02__testmultiplegenomes.RAST.CDS.3360

2. UDP 3 O 3R 3 hydroxymyristoyl N acetylglucosamine amidohydrolase, EC 3.5.1.108
   H2O + UDP-3-O-(beta-hydroxymyristoyl)-N-acetylglucosamine → UDP-3-O-(beta-hydroxymyristoyl)-D-glucosamine + Acetate  (cytosol_0)
   Genes: unknown gene

3. 3R 3 hydroxymyristoyl acyl carrier protein UDP 3 O 3R 3 hydroxymyristoyl alpha D glucosamine N acetyltransferase, EC 2.3.1.191
   HMA + UDP-3-O-(beta-hydroxymyristoyl)-D-glucosamine → UDP-2,3-bis(3-hydroxytetradecanoyl)glucosamine + ACP  (cytosol_0)
   Genes: unknown gene

4. UDP 2 3 bis3 hydroxytetradecanoylglucosamine 2 3 bis 3 hydroxytetradecanoyl alpha D glucosaminyl 1 phosphate 2 3 bis3 hydroxytetradecanoyl glucosaminyltransferase, EC 2.4.1.182
   Lipid X + UDP-2,3-bis(3-hydroxytetradecanoyl)glucosamine → UDP + Lipid A disaccharide  (cytosol_0)
   Genes: unknown gene

5. ATP 2 3 2 3 tetrakis3 hydroxytetradecanoyl D glucosaminyl beta D 1 6 glucosaminyl alpha phosphate 4 O phosphotransferase, EC 2.7.1.130
   ATP + Lipid A disaccharide → Lipid IV(A) + ADP + H+  (cytosol_0)
   Genes: unknown gene

6. CMP 3 deoxy D manno oct 2 ulosonate lipid IVA 3 deoxy D manno oct 2 ulosonate transferase, EC 2.4.99.12
   CMP-KDO + Lipid IV(A) → H+ + KDO-lipid IV(A) + CMP  (cytosol_0)
   Genes: unknown gene

7. CMP 3 deoxy D manno oct 2 ulosonate KDO lipid IVA 3 deoxy D manno oct 2 ulosonate transferase, EC 2.4.99.13
   CMP-KDO + KDO-lipid IV(A) → H+ + kdo2-lipid iva + CMP  (cytosol_0)
   Genes: unknown gene

8. Endotoxin Synthesis (lauroyl transferase), EC 2.3.1.-, 2.3.1.241
   kdo2-lipid iva + Dodecanoyl-ACP → ACP + Lauroyl-KDO2-lipid IV(A)  (cytosol_0)
   Genes: unknown gene

9. Endotoxin Synthesis (myristoyl transferase), EC 2.3.1.-
   Myristoyl-ACP + Lauroyl-KDO2-lipid IV(A) → kdo2-lipid a + ACP  (cytosol_0)
   Genes: unknown gene

10. UDP 2 3 bis3R 3 hydroxymyristoyl alpha D glucosamine 2 3 bis3R 3 hydroxymyristoyl beta D glucosaminyl 1 phosphate phosphohydrolase, EC 3.6.1.54
   UDP-2,3-bis(3-hydroxytetradecanoyl)glucosamine + H2O → UMP + 2 H+ + Lipid X  (cytosol_0)
   Genes: unknown gene

11. CTP:3-deoxy-D-manno-octulosonate cytidylyltransferase, EC 2.7.7.38
   KDO + CTP → PPi + CMP-KDO + H+  (cytosol_0)
   Genes: unknown gene

12. D glycero beta D manno heptose 7 phosphate aldose ketose isomerase, EC 5.3.1.28
   Sedoheptulose7-phosphate → D-Glycero-D-manno-heptose7-phosphate  (cytosol_0)
   Genes: unknown gene

13. ATP D glycero beta D manno heptose 7 phosphate 1 phosphotransferase, EC 2.7.1.167
   D-Glycero-D-manno-heptose7-phosphate + ATP → D-Glycero-D-manno-heptose1-7-bisphosphate + ADP + H+  (cytosol_0)
   Genes: unknown gene

14. D glycero beta D manno heptose 1 7 bisphosphate 7 phosphohydrolase, EC 3.1.3.82
   H2O + D-Glycero-D-manno-heptose1-7-bisphosphate → Phosphate + D-Glycero-D-manno-heptose1-phosphate  (cytosol_0)
   Genes: unknown gene

15. ATP D glycero beta D manno heptose 1 phosphate adenylyltransferase, EC 2.7.7.70
   D-Glycero-D-manno-heptose1-phosphate + ATP → PPi + ADP-D-glycero-D-manno-heptose  (cytosol_0)
   Genes: unknown gene

16. ADP-D-glycero-D-manno-heptose 6-epimerase, EC 5.1.3.20
   ADP-D-glycero-D-manno-heptose → ADP-L-glycero-D-manno-heptose  (cytosol_0)
   Genes: unknown gene

Genes: Streptococcus_criceti_MAG_02__testmultiplegenomes.RAST.CDS.904, Streptococcus_criceti_MAG_02__testmultiplegenomes.RAST.CDS.3246, Streptococcus_criceti_MAG_02__testmultiplegenomes.RAST.CDS.3360